ANDROGEN AND ESTROGEN SYNTHESIS AND METABOLISM in an organism or community that the file does not name
Subsystem of iCHO3K_cho_generic_unblocked (LewisLabUCSD/iCHO3K), a genome-scale metabolic model of an organism or community that the file does not name. It holds 22 reactions and 30 genes.
The model file names no subsystems; reactions are grouped by the subsystem or pathway that their identifiers have in BiGG, VMH, KEGG or MetaCyc, so a group may be only a fragment of its pathway.

1. Steroid 17Alpha-Monooxygenase (HMR_1944)
   proton + nicotinamide adenine dinucleotide phosphate - reduced + o2 + pregnenolone -> 17alpha-hydroxypregnenolone + h2o + nicotinamide adenine dinucleotide phosphate  (cytosol)
   Genes: 100758683

2. 17Alpha-Hydroxypregnenolone Acetaldehyde-Lyase (HMR_1958)
   17alpha-hydroxypregnenolone + 2 proton + 2 nicotinamide adenine dinucleotide phosphate - reduced + o2 -> acetaldehyde + dehydroepiandrosterone + 2 h2o + 2 nicotinamide adenine dinucleotide phosphate  (cytosol)
   Genes: 100758683

3. 3Beta-Hydroxy-Delta5-Steroid Dehydrogenase (HMR_1967)
   dehydroepiandrosterone + nicotinamide adenine dinucleotide -> androst-5-ene-3,17-dione + proton + nicotinamide adenine dinucleotide - reduced  (cytosol)
   Genes: 100770922

4. Steroid Delta-Isomerase (HMR_1970)
   androst-5-ene-3,17-dione -> androst-4-ene-3,17-dione  (cytosol)
   Genes: 100767530

5. Delta4-3-Oxosteroid 5Beta-Reductase (HMR_2014)
   androst-4-ene-3,17-dione + proton + nicotinamide adenine dinucleotide phosphate - reduced <-> 5alpha-androstane-3,17-dione + nicotinamide adenine dinucleotide phosphate  (cytosol)
   Genes: 100770348

6. 3 (Or 17)Alpha-Hydroxysteroid Dehydrogenase (HMR_2016)
   5alpha-androstane-3,17-dione + proton + nicotinamide adenine dinucleotide - reduced -> androsterone + nicotinamide adenine dinucleotide  (cytosol)
   Genes: 100770100

7. 3 (Or 17)Alpha-Hydroxysteroid Dehydrogenase (HMR_2018)
   5alpha-androstane-3,17-dione + proton + nicotinamide adenine dinucleotide phosphate - reduced -> androsterone + nicotinamide adenine dinucleotide phosphate  (cytosol)
   Genes: 100770100

8. Alcohol Sulfotransferase (HMR_1962)
   17alpha-hydroxypregnenolone + 3'-phosphoadenosine 5'-phosphosulfate; (2r,3s,4r,5r)-5-(6-amino-9h-purin-9-yl)-4-hydroxy-2-({[(sulfonatooxy)phosphinato]oxy}methyl)oxolan-3-yl phosphate -> 17alpha-hydroxypregnenolone sulfate + proton + adenosine 3',5'-bismonophosphate  (cytosol)
   Genes: 100774216

9. 3Beta-Hydroxy-Delta5-Steroid Dehydrogenase (HMR_1982)
   17alpha-hydroxypregnenolone + nicotinamide adenine dinucleotide -> pregn-5-ene-3,20-dione-17-ol + proton + nicotinamide adenine dinucleotide - reduced  (cytosol)
   Genes: 100770922

10. Steroid Delta-Isomerase (HMR_1983)
   pregn-5-ene-3,20-dione-17-ol -> 17alpha-hydroxyprogesterone  (cytosol)
   Genes: 100767530

11. 3Beta-Hydroxy-Delta5-Steroid Dehydrogenase (HMR_1968)
   dehydroepiandrosterone + nicotinamide adenine dinucleotide -> androst-5-ene-3,17-dione + proton + nicotinamide adenine dinucleotide - reduced  (endoplasmic reticulum)
   Genes: 100770922

12. Steroid Delta-Isomerase (HMR_1971)
   androst-5-ene-3,17-dione -> androst-4-ene-3,17-dione  (endoplasmic reticulum)
   Genes: 100767530

13. 3-Oxo-5Alpha-Steroid 4-Dehydrogenase (NADP+) (HMR_1976)
   proton + nicotinamide adenine dinucleotide phosphate - reduced + tststerone c -> 17beta-hydroxy-5alpha-androstan-3-one + nicotinamide adenine dinucleotide phosphate  (cytosol)
   Genes: 100766917 or 100770660 or 100761447

14. RE3108 (RE3108C)
   5alpha-androstane-3alpha,17beta-diol + nicotinamide adenine dinucleotide phosphate <-> 17beta-hydroxy-5alpha-androstan-3-one + proton + nicotinamide adenine dinucleotide phosphate - reduced  (cytosol)
   Genes: 100752553

15. Steryl-Sulfatase (RE3218C)
   17beta-hydroxy-5alpha-androstan-3-one + 2 proton + sulfate <-> 5alpha-dihydrotestosterone sulfate + h2o  (cytosol)
   Genes: 113838854

16. Unspecific Monooxygenase (HMR_2029)
   2 proton + o2 + tststerone c -> h2o + w hydroxy testosterone; 19-hydroxytestosterone  (cytosol)
   Genes: 100766524 or 100750508 or 100754462 or 100765891 or 100765057 or 100769024 or 100759241 or 100751269 or 100755851 or 100769255 or 100761779 or 100754177 or 100772193 or 100766854 or 100771787 or 100772358 or 100774146

17. RE1587 (RE1587C), EC 1.14.14.1
   estrone cytosol + proton + nicotinamide adenine dinucleotide phosphate - reduced + o2 -> 2-hydroxyestrone + h2o + nicotinamide adenine dinucleotide phosphate  (cytosol)
   Genes: 100755851 and 107976996

18. RE1630 (RE1630C), EC 2.1.1.6
   2-hydroxyestrone + s-adenosyl-l-methionine <-> 2-methoxyestrone + s-adenosyl-l-homocysteine + proton  (cytosol)
   Genes: 100770626

19. RE2386 (RE2386C), EC 2.1.1.6
   2-hydroxyestradiol-17beta + s-adenosyl-l-methionine <-> 2-methoxyestradiol-17beta + s-adenosyl-l-homocysteine + proton  (cytosol)
   Genes: 100770626

20. RE1632 (RE1632C)
   estradiol c + proton + nicotinamide adenine dinucleotide phosphate - reduced + o2 -> h2o + 4,17 dihydroxy estradiol + nicotinamide adenine dinucleotide phosphate  (cytosol)
   Genes: (100751269 or 100755851 or 100759241) and 107976996

21. RE2235 (RE2235C), EC 1.14.13.-, 1.14.14.1
   estrone cytosol + proton + nicotinamide adenine dinucleotide phosphate - reduced + o2 -> 16alpha-hydroxyestrone + h2o + nicotinamide adenine dinucleotide phosphate  (cytosol)
   Genes: 100751269

22. RE3013 (RE3013C), EC 1.14.14.1
   estradiol c + proton + nicotinamide adenine dinucleotide phosphate - reduced + o2 -> 2-hydroxyestradiol-17beta + h2o + nicotinamide adenine dinucleotide phosphate  (cytosol)
   Genes: 100758683